One subsystem of EMBL GEMs Senegalimassilia anaerobia JC110 type strain JC110, a genome-scale metabolic model of Senegalimassilia anaerobia JC110 type strain JC110: 12 reactions and 8 genes.
The model file names no subsystems; reactions are grouped by the subsystem or pathway that their identifiers have in BiGG, VMH, KEGG or MetaCyc, so a group may be only a fragment of its pathway.

reaction | equation | compartment | EC | gene rule | PMID
Calcium transport via ABC system | ATP [cytosol] + H2O [cytosol] + Calcium [extracellular space] => ADP [cytosol] + Calcium [cytosol] + H+ [cytosol] + Phosphate [cytosol] | several | 3.6.3.8 | WP_081468946.1 | -
Cytochrome oxidase bo3 (ubiquinol-8: 4 protons) (periplasm) | 4 H+ [cytosol] + 0.5 O2 [cytosol] + Ubiquinol-8 [cytosol] => H2O [cytosol] + Ubiquinone-8 [cytosol] + 4 H+ [periplasm] | several | - | - | -
Formate dehydrogenase (quinone-8: 2 protons) | Formate [cytosol] + 3 H+ [cytosol] + Ubiquinone-8 [cytosol] => CO2 [cytosol] + Ubiquinol-8 [cytosol] + 2 H+ [extracellular space] | several | 1.2.2.1 | SFHG_RS01540 | -
Hydrogenase (ubiquinone-8: 2 protons) | 2 H+ [cytosol] + H2 [cytosol] + Ubiquinone-8 [cytosol] => Ubiquinol-8 [cytosol] + 2 H+ [extracellular space] | several | - | SFHG_RS05150 and WP_042434571.1 | -
Hydrogenase (ubiquinone-8: 2 protons) (periplasm) | 2 H+ [cytosol] + H2 [cytosol] + Ubiquinone-8 [cytosol] => Ubiquinol-8 [cytosol] + 2 H+ [periplasm] | several | - | SFHG_RS05150 and WP_042434571.1 | -
Hydrogenase (menaquinone8: 2 protons) (periplasm) | 2 H+ [cytosol] + H2 [cytosol] + Menaquinone 8 [cytosol] => Menaquinol 8 [cytosol] + 2 H+ [periplasm] | several | - | SFHG_RS05150 and WP_042434571.1 | -
Thioredoxin reductase (NADPH) | H+ + NADPH + Oxidized thioredoxin => NADP+ + Reduced thioredoxin | cytosol | 1.8.1.9 | trxA or WP_081468967.1 | -
Crotonobetainyl-CoA: carnitine CoA transferase | L-Carnitine + Crotonobetainyl-CoA <=> L-Carnitinyl-CoA + Crotonobetaine | cytosol | 2.8.3.21 | caiB | -
Carnityl-CoA dehydratse | L-Carnitinyl-CoA <=> Crotonobetainyl-CoA + H2O | cytosol | 4.2.1.149 | SFHG_RS08760 | -
Dimethyl sulfoxide reductase (Demethylmenaquinol 8) | 2-Demethylmenaquinol 8 [cytosol] + Dimethyl sulfoxide [extracellular space] => 2-Demethylmenaquinone 8 [cytosol] + Dimethyl sulfide [extracellular space] + H2O [extracellular space] | several | - | - | -
Hydrogenase (Demethylmenaquinone-8: 2 protons) | 2-Demethylmenaquinone 8 [cytosol] + 2 H+ [cytosol] + H2 [cytosol] => 2-Demethylmenaquinol 8 [cytosol] + 2 H+ [extracellular space] | several | 1.18.99.1 | SFHG_RS05150 and WP_042434571.1 | -
Hydrogenase (Demethylmenaquinone-8: 2 protons) (periplasm) | 2-Demethylmenaquinone 8 [cytosol] + 2 H+ [cytosol] + H2 [cytosol] => 2-Demethylmenaquinol 8 [cytosol] + 2 H+ [periplasm] | several | 1.18.99.1 | SFHG_RS05150 and WP_042434571.1 | -

Genes: WP_081468946.1, caiB, SFHG_RS08760, SFHG_RS01540, SFHG_RS05150, WP_042434571.1, trxA, WP_081468967.1

Subsystem: Oxidative Phosphorylation